Triacylglycerol Degradation TG(18:2(9Z,12Z)/20:1(13Z)/16:0) (SMP0013152, PW014016)

Organism: Arabidopsis thaliana
Category: Metabolic

Description
In higher plants, the primary seed storage reserve is triacylglycerol rather than carbohydrates. Thus, triacylglycerol degradation is an important pathway from which plants obtain energy for growth. First, triacylglycerol lipase, an enzyme localized to the oil body (storage vacuole) membrane, catalyzes the conversion of a triglyceride into a 1,2-diglyceride. Second, the predicted enzyme diglyceride lipase (coloured orange in the image) is theorized to catalyze the conversion of a 1,2-diglyceride iinto a 2-acylglycerol. Third, a 2-acylglycerol is spontaneously converted into a 1-monoglyceride. Fourth, acylhydrolase catalyzes the conversion of a 1-monoglyceride into glycerol. Fifth, glycerol kinase catalyzes the conversion of glycerol into glycerol 3-phosphate. Sixth, glycerol-3-phosphate dehydrogenase (coloured dark green in the image), localized to the mitochondrial inner membrane, catalyzes the conversion of glycerol 3-phosphate into glycerone phosphate.

Proteins
glycerol kinase (NHO1, Q9M8L4); acylhydrolase (DSEL, O49523); glycerol 3-phosphate transporter (?, Z0Z000); glycerol-3-phosphate dehydrogenase (SDP6, Q9SS48); diglyceride lipase (?, Z0Z000); triacylglycerol lipase (SDP1, Q9LZA6)

Metabolites
Adenosine diphosphate; Adenosine triphosphate; DG(18:2(9Z,12Z)/20:1(13Z)/0:0); Glycerol; Glycerol 3-phosphate; Glycerone phosphate; Hydrogen Ion; Linoleic acid; MG(0:0/20:1(13Z)/0:0); MG(20:1(13Z)/0:0/0:0); Palmitic acid; Paullinic acid; TG(18:2(9Z,12Z)/20:1(13Z)/16:0); Water; an electron-transfer quinone; electron-transfer quinol

Steps
1. Water + TG(18:2(9Z,12Z)/20:1(13Z)/16:0) => DG(18:2(9Z,12Z)/20:1(13Z)/0:0) + Palmitic acid + Hydrogen Ion; catalyst: triacylglycerol lipase (SDP1); EC 3.1.1.3
2. DG(18:2(9Z,12Z)/20:1(13Z)/0:0) + Water => Linoleic acid + Hydrogen Ion + MG(0:0/20:1(13Z)/0:0); catalyst: diglyceride lipase (?); EC 3.1.1.34/3.1.1.79
3. MG(0:0/20:1(13Z)/0:0) => MG(20:1(13Z)/0:0/0:0); spontaneous
4. Water + MG(20:1(13Z)/0:0/0:0) => Glycerol + Paullinic acid + Hydrogen Ion; catalyst: acylhydrolase (DSEL); EC 3.1.1.23
5. Glycerol + Adenosine triphosphate <=> Adenosine diphosphate + Hydrogen Ion + Glycerol 3-phosphate; catalyst: glycerol kinase (NHO1); EC 2.7.1.30
6. Transport: Glycerol 3-phosphate [Cytosol] => Glycerol 3-phosphate [Mitochondrial Inner Membrane]; transporter: glycerol 3-phosphate transporter (?)
7. Glycerol 3-phosphate + an electron-transfer quinone => Glycerone phosphate + electron-transfer quinol; catalyst: glycerol-3-phosphate dehydrogenase (SDP6); EC 1.1.5.3

Linked pathways
diacylglycerol and triacylglycerol biosynthesis via TG(18:2(9Z,12Z)/20:1(13Z)/16:0)

References
PMID 22303259, PMID 21477884, PMID 14756771, PMID 12586344